A KEGG organism pathway
Organism: Pseudomonas sp. Y39-6 (Prokaryotes > Bacteria > other Gammaproteobacteria > Pseudomonas)
Derived from the reference map by orthology, which does not show that the pathway is active here.

## Reactions
  Chorismate <=> Isochorismate (R01717, EC 5.4.4.2). Catalysed by salicylate biosynthesis isochorismate synthase: HXW90_15255.
  2,3-Dihydroxybenzoate => Enterochelin. 6 ATP + 3 2,3-Dihydroxybenzoate + 3 L-Serine <=> Enterochelin + 6 AMP + 6 Diphosphate (R07644, EC 6.3.2.14). Catalysed by enterobactin synthetase component D / holo-[acyl-carrier protein] synthase: HXW90_24120.
  Isochorismate => Salicylate. Isochorismate <=> Salicylate + Pyruvate (R06602, EC 4.2.99.21). Catalysed by isochorismate pyruvate lyase: HXW90_15260, HXW90_27320.

## Other genes on the map
  /: holo-[acyl-carrier protein] synthase [EC:6.3.2.14 2.7.8.7]
  HXW90_15270: AMP-binding protein [K12238; EC 6.2.1.61]
  HXW90_15280: amino acid adenylation domain-containing protein [K12239; EC 6.2.1.69]
  HXW90_15285: amino acid adenylation domain-containing protein [K12240; EC 6.2.1.69]
  HXW90_15290: Gfo/Idh/MocA family oxidoreductase [K12241]

The pathway described above: Biosynthesis of siderophore group nonribosomal peptides - Pseudomonas sp. Y39-6
KEGG pathway psyq01053
Class: Metabolism > Metabolism of terpenoids and polyketides
